One subsystem of AGORA2 Escherichia coli KTE193, a genome-scale metabolic model of Escherichia coli KTE193, version 2.01: 12 reactions and 23 genes.

1. D-Glutamate hydro-lyase (cyclizing)
   D-Glutamate <-> 5-Oxo-D-proline + H2O  (cytosol)
   Genes: A13W_RS16815

2. glutamate racemase, EC 5.1.1.3
   D-Glutamate <-> L-glutamate  (cytosol)
   Genes: 1181739.3.3314.peg

3. 4-aminobutyrate transaminase, EC 2.6.1.19
   4-Aminobutanoate + 2-Oxoglutarate <-> L-glutamate + Succinic semialdehyde  (cytosol)
   Genes: A13W_RS16535 or A13W_RS01635

4. L-Alanine Transaminase, EC 2.6.1.2
   2-Oxoglutarate + L-alanine <-> L-glutamate + Pyruvate  (cytosol)
   Genes: 1181739.3.1444.peg

5. ATP:L-glutamate 1-phosphotransferase
   ATP + L-glutamate + H+ <-> ADP + L-Glutamyl 1-phosphate  (cytosol)
   Genes: A13W_RS15085 or WP_000111269.1

6. Glutamine Synthetase, EC 6.3.1.2
   ATP + L-glutamate + Ammonium -> ADP + L-glutamine + H+ + phosphate  (cytosol)
   Genes: 1181739.3.3203_18.peg

7. glutaminase, EC 1.4.1.13, 1.4.7.1, 3.5.1.2, 3.5.1.38, 4.3.3.6, 6.3.4.2, 6.3.5.2, 6.3.5.4, 6.3.5.5
   L-glutamine + H2O -> L-glutamate + Ammonium  (cytosol)
   Genes: 1181739.3.4320.peg or 1181739.3.5239.peg

8. Glutamate Decarboxylase, EC 4.1.1.15
   L-glutamate + H+ -> 4-Aminobutanoate + CO2  (cytosol)
   Genes: (A13W_RS00780 or A13W_RS11775) or (WP_001295380.1 or WP_001672274.1)

9. L-Glutamate:NADP+ oxidoreductase (transaminating), EC 1.4.1.13
   2 L-glutamate + NADP+ <-> 2-Oxoglutarate + L-glutamine + H+ + NADPH  (cytosol)
   Genes: A13W_RS13320 and (A13W_RS13315 or A13W_RS16755)

10. glutamate synthase (NADH2), EC 1.4.1.13
   2-Oxoglutarate + L-glutamine + H+ + NADH -> 2 L-glutamate + NAD+  (cytosol)
   Genes: 1181739.3.1602_2.peg or 1181739.3.1758_2.peg or 1181739.3.2068_2.peg or 1181739.3.2495_1.peg or 1181739.3.2496_2.peg

11. 1-pyrroline-5-carboxylate dehydrogenase, EC 1.5.1.12
   1-Pyrroline-5-carboxylate + 2 H2O + NAD+ -> L-glutamate + H+ + NADH  (cytosol)
   Genes: A13W_RS24135

12. 1-pyrroline-5-carboxylate dehydrogenase, EC 1.5.1.12
   L-Glutamate 5-semialdehyde + H2O + NAD+ -> L-glutamate + 2 H+ + NADH  (cytosol)
   Genes: A13W_RS24135

Genes: A13W_RS16535, A13W_RS01635, 1181739.3.1444.peg, A13W_RS15085, WP_000111269.1, 1181739.3.3203_18.peg, A13W_RS00780, A13W_RS11775, WP_001295380.1, WP_001672274.1, A13W_RS16815, 1181739.3.4320.peg, 1181739.3.5239.peg, A13W_RS13320, A13W_RS13315, A13W_RS16755, 1181739.3.3314.peg, 1181739.3.1602_2.peg, 1181739.3.1758_2.peg, 1181739.3.2068_2.peg, 1181739.3.2495_1.peg, 1181739.3.2496_2.peg, A13W_RS24135

Subsystem: Glutamate metabolism